One subsystem of SRR9205807.asm1 (Gibbons-Lab/2021_microbiome_course_data), a genome-scale metabolic model of an organism or community that the file does not name: 4 reactions and 6 genes.
The model file names no subsystems; reactions are grouped by the subsystem or pathway that their identifiers have in BiGG, VMH, KEGG or MetaCyc, so a group may be only a fragment of its pathway.

- Dodecanoyl-ACP (n-C12:0ACP) + 2 H+ + Malonyl-[acyl-carrier protein] + NADPH => Acyl carrier protein + CO2 + H2O + NADP+ + Cis-tetradec-7-enoyl-[acyl-carrier protein] (n-C14:1) in the cytosol. Fatty acid biosynthesis (n-C14:1), encoded by (k141_22_2 and k141_23_20 and k141_26_8) or (k141_22_2 and k141_23_20 and k141_26_8 and k141_27_57).
- Acetyl-CoA + 23 H+ + 8 Malonyl CoA + 16 NADPH => 8 CO2 + 9 CoA + 7 H2O + 16 NADP+ + Octadecanoate (n-C18:0) in the cytosol. B-ketoacyl synthetase (octadecanoate) (EC 2.3.1.41), encoded by (k141_22_2 and k141_26_8 and k141_27_57 and k141_36_33) or (k141_22_2 and k141_26_8 and k141_27_57 and k141_33_222 and k141_36_33).
- Acetyl-CoA + 22 H+ + 8 Malonyl CoA + 15 NADPH => 8 CO2 + 9 CoA + 7 H2O + 15 NADP+ + Octadecenoate (n-C18:1) in the cytosol. B-ketoacyl synthetase (n-C18:1), encoded by (k141_22_2 and k141_26_8 and k141_27_57 and k141_36_33) or (k141_22_2 and k141_26_8 and k141_27_57 and k141_33_222 and k141_36_33).
- Acetyl-CoA + 19 H+ + 7 Malonyl CoA + 13 NADPH => 7 CO2 + 8 CoA + 6 H2O + Hexadecenoate (n-C16:1) + 13 NADP+ in the cytosol. B-ketoacyl synthetase (n-C16:1), encoded by (k141_22_2 and k141_26_8 and k141_27_57 and k141_36_33) or (k141_22_2 and k141_26_8 and k141_27_57 and k141_33_222 and k141_36_33).

Subsystem: Fatty acid synthesis